Pathway: Vancomycin resistance - Clavibacter michiganensis subsp. insidiosus
KEGG pathway cmh01502
Organism: Clavibacter michiganensis subsp. insidiosus (Prokaryotes > Bacteria > Actinomycetota > Clavibacter)
Derived from the reference map by orthology, which does not show that the pathway is active here.
Class: Human Diseases > Drug resistance: antimicrobial

Genes:
* VO01_05685: D-alanine--D-alanine ligase [K01921; EC 6.3.2.4]
* VO01_15305: D-alanine--D-alanine ligase [K01921; EC 6.3.2.4]
* VO01_13235: alanine racemase [K01775; EC 5.1.1.1]
* VO01_13240: alanine racemase [K01775; EC 5.1.1.1]
* VO01_08595: UDP-N-acetylmuramoylalanyl-D-glutamate--2,6-diaminopimelate ligase [K01929; EC 6.3.2.10]
* VO01_08590: phospho-N-acetylmuramoyl-pentapeptide-transferase [K01000; EC 2.7.8.13]
* VO01_08575: UDP-diphospho-muramoylpentapeptide beta-N-acetylglucosaminyltransferase [K02563; EC 2.4.1.227]
